Glycerophospholipid Metabolism in an organism or community that the file does not name (part 2 of 2)
Subsystem of iEco1345_Sakai (cslavenc/allofbiologyateth), a genome-scale metabolic model of an organism or community that the file does not name. It holds 225 reactions and 51 genes.

- 2-octadec-11-enoyl-sn-glycerol 3-phosphate + H2O -> octadecenoate (n-C18:1) + 2 H+ + Glycerol 3-phosphate in the cytosol. Lysophospholipase L2 (2-acylglycerophosphotidate, n-C18:1) (EC 3.1.1.5), encoded by ECs4755.
- 2-Acyl-sn-glycero-3-phosphoethanolamine (n-C18:1) + octadecenoate (n-C18:1) + ATP -> Diphosphate + AMP + phosphatidylethanolamine (dioctadec-11-enoyl, n-C18:1) in the cytosol. 2-acyl-glycerophospho-ethanolamine acyltransferase (n-C18:1) (EC 2.3.1.40), encoded by ECs3693.
- octadecenoate (n-C18:1) + 2-Acyl-sn-glycero-3-phosphoglycerol (n-C18:1) + ATP -> Diphosphate + AMP + Phosphatidylglycerol (dioctadec-11-enoyl, n-C18:1) in the cytosol. 2-acyl-glycerophospho-glycerol acyltransferase (n-C18:1) (EC 2.3.1.40), encoded by ECs3693.
- 2-Acyl-sn-glycero-3-phosphoethanolamine (n-C12:0) + H2O -> sn-Glycero-3-phosphoethanolamine + H+ + Dodecanoate (n-C12:0) in the cytosol. Lysophospholipase L2 (2-acylglycerophosphoethanolamine, n-C12:0) (EC 3.1.1.5), encoded by ECs4755.
- 2-Acyl-sn-glycero-3-phosphoethanolamine (n-C14:0) + H2O -> sn-Glycero-3-phosphoethanolamine + H+ + tetradecanoate (n-C14:0) in the cytosol. Lysophospholipase L2 (2-acylglycerophosphoethanolamine, n-C14:0) (EC 3.1.1.5), encoded by ECs4755.
- 2-Acyl-sn-glycero-3-phosphoethanolamine (n-C14:1) + H2O -> sn-Glycero-3-phosphoethanolamine + H+ + tetradecenoate (n-C14:1) in the cytosol. Lysophospholipase L2 (2-acylglycerophosphoethanolamine, n-C14:1) (EC 3.1.1.5), encoded by ECs4755.
- H2O + 2-Acyl-sn-glycero-3-phosphoethanolamine (n-C16:0) -> sn-Glycero-3-phosphoethanolamine + H+ + Hexadecanoate (n-C16:0) in the cytosol. Lysophospholipase L2 (2-acylglycerophosphoethanolamine, n-C16:0) (EC 3.1.1.5), encoded by ECs4755.
- H2O + 2-Acyl-sn-glycero-3-phosphoethanolamine (n-C16:1) -> sn-Glycero-3-phosphoethanolamine + H+ + Hexadecenoate (n-C16:1) in the cytosol. Lysophospholipase L2 (2-acylglycerophosphoethanolamine, n-C16:1) (EC 3.1.1.5), encoded by ECs4755.
- 2-Acyl-sn-glycero-3-phosphoethanolamine (n-C18:0) + H2O -> sn-Glycero-3-phosphoethanolamine + H+ + octadecanoate (n-C18:0) in the cytosol. Lysophospholipase L2 (2-acylglycerophosphoethanolamine, n-C18:0) (EC 3.1.1.5), encoded by ECs4755.
- 2-Acyl-sn-glycero-3-phosphoethanolamine (n-C18:1) + H2O -> sn-Glycero-3-phosphoethanolamine + H+ + octadecenoate (n-C18:1) in the cytosol. Lysophospholipase L2 (2-acylglycerophosphoethanolamine, n-C18:1) (EC 3.1.1.5), encoded by ECs4755.
- 2-Acyl-sn-glycero-3-phosphoglycerol (n-C12:0) + H2O -> Dodecanoate (n-C12:0) + H+ + Glycerophosphoglycerol in the cytosol. Lysophospholipase L2 (2-acylglycerophosphoglycerol, n-C12:0) (EC 3.1.1.5), encoded by ECs4755.
- H2O + 2-Acyl-sn-glycero-3-phosphoglycerol (n-C14:0) -> H+ + Glycerophosphoglycerol + tetradecanoate (n-C14:0) in the cytosol. Lysophospholipase L2 (2-acylglycerophosphoglycerol, n-C14:0) (EC 3.1.1.5), encoded by ECs4755.
- 2-Acyl-sn-glycero-3-phosphoglycerol (n-C14:1) + H2O -> H+ + Glycerophosphoglycerol + tetradecenoate (n-C14:1) in the cytosol. Lysophospholipase L2 (2-acylglycerophosphoglycerol, n-C14:1) (EC 3.1.1.5), encoded by ECs4755.
- H2O + 2-Acyl-sn-glycero-3-phosphoglycerol (n-C16:0) -> Hexadecanoate (n-C16:0) + Glycerophosphoglycerol + H+ in the cytosol. Lysophospholipase L2 (2-acylglycerophosphoglycerol, n-C16:0) (EC 3.1.1.5), encoded by ECs4755.
- H2O + 2-Acyl-sn-glycero-3-phosphoglycerol (n-C16:1) -> H+ + Glycerophosphoglycerol + Hexadecenoate (n-C16:1) in the cytosol. Lysophospholipase L2 (2-acylglycerophosphoglycerol, n-C16:1) (EC 3.1.1.5), encoded by ECs4755.
- H2O + 2-Acyl-sn-glycero-3-phosphoglycerol (n-C18:0) -> H+ + Glycerophosphoglycerol + octadecanoate (n-C18:0) in the cytosol. Lysophospholipase L2 (2-acylglycerophosphoglycerol, n-C18:0) (EC 3.1.1.5), encoded by ECs4755.
- H2O + 2-Acyl-sn-glycero-3-phosphoglycerol (n-C18:1) -> octadecenoate (n-C18:1) + H+ + Glycerophosphoglycerol in the cytosol. Lysophospholipase L2 (2-acylglycerophosphoglycerol, n-C18:1) (EC 3.1.1.5), encoded by ECs4755.
- H2O + Phosphatidylglycerophosphate (didodecanoyl, n-C12:0) -> Phosphatidylglycerol (didodecanoyl, n-C12:0) + Phosphate in the periplasm. phosphatidylglycerol phosphate phosphatase (periplasm, n-C14:0) (EC 3.1.3.27), encoded by (ECs1851) or (ECs0471).
- 2 Phosphatidylglycerol (didodecanoyl, n-C12:0) <-> cardiolipin (tetradodecanoyl, n-C12:0) + Glycerol in the periplasm. cardiolipin synthase (periplasmic, n-C12:0), encoded by (ECs1749) or (ECs0867).
- H2O + cardiolipin (tetradodecanoyl, n-C12:0) -> 1,2-didodecanoyl-sn-glycerol 3-phosphate + Phosphatidylglycerol (didodecanoyl, n-C12:0) + H+ in the periplasm. cardiolipin hydrolase (periplasm, n-C12:0), encoded by NONE.
- H2O + 1,2-didodecanoyl-sn-glycerol 3-phosphate -> 1,2-Diacyl-sn-glycerol (didodecanoyl, n-C12:0) + Phosphate in the periplasm. Phosphatidate phosphatase (periplasmic, n-C12:0) (EC 3.1.3.4), encoded by ECs4751.
- H2O + 1,2-didodecanoyl-sn-glycerol 3-phosphate -> Dodecanoate (n-C12:0) + 2-dodecanoyl-sn-glycerol 3-phosphate in the periplasm. Phospholipase A1 (phosphatidate, n-C12:0) (periplasm) (EC 3.1.1.32), encoded by ECs4751.
- H2O + 1,2-didodecanoyl-sn-glycerol 3-phosphate -> 1-dodecanoyl-sn-glycerol 3-phosphate + Dodecanoate (n-C12:0) + H+ in the periplasm. Phospholipase A2 (phosphatidate, n-C12:0) (periplasm) (EC 3.1.1.4), encoded by ECs4751.
- H2O + 1-dodecanoyl-sn-glycerol 3-phosphate -> Dodecanoate (n-C12:0) + Glycerol 3-phosphate + H+ in the periplasm. Lysophospholipase L1 (2-acylglycerophosphotidate, n-C12:0) (periplasm) (EC 3.1.1.5), encoded by ECs3996.
- H2O + Phosphatidylglycerol (didodecanoyl, n-C12:0) -> Dodecanoate (n-C12:0) + 2-Acyl-sn-glycero-3-phosphoglycerol (n-C12:0) + H+ in the periplasm. Phospholipase A1 (phosphatidylglycerol, n-C12:0) (periplasm) (EC 3.1.1.32), encoded by ECs4751.
- H2O + Phosphatidylglycerol (didodecanoyl, n-C12:0) -> 1-Acyl-sn-glycero-3-phosphoglycerol (n-C12:0) + Dodecanoate (n-C12:0) + H+ in the periplasm. Phospholipase A2 (phosphatidylglycerol, n-C12:0) (periplasm) (EC 3.1.1.4), encoded by ECs4751.
- H2O + 1-Acyl-sn-glycero-3-phosphoglycerol (n-C12:0) -> Dodecanoate (n-C12:0) + Glycerophosphoglycerol + H+ in the periplasm. Lysophospholipase L1 (2-acylglycerophosphoglycerol, n-C12:0) (periplasm) (EC 3.1.1.5), encoded by ECs4097.
- Glycerophosphoglycerol + H2O -> Glycerol 3-phosphate + Glycerol + H+ in the periplasm. Glycerophosphodiester phosphodiesterase (Glycerophosphoglycerol) (EC 3.1.4.46), encoded by ECs5216.
- 2 Phosphatidylglycerol (ditetradecanoyl, n-C14:0) <-> cardiolipin (tetratetradecanoyl, n-C14:0) + Glycerol in the periplasm. cardiolipin synthase (periplasmic, n-C14:0), encoded by (ECs1749) or (ECs0867).
- H2O + cardiolipin (tetratetradecanoyl, n-C14:0) -> Phosphatidylglycerol (ditetradecanoyl, n-C14:0) + H+ + 1,2-ditetradecanoyl-sn-glycerol 3-phosphate in the periplasm. cardiolipin hydrolase (periplasm, n-C14:0), encoded by NONE.
- H2O + 1,2-ditetradecanoyl-sn-glycerol 3-phosphate -> 1,2-Diacyl-sn-glycerol (ditetradecanoyl, n-C14:0) + Phosphate in the periplasm. Phosphatidate phosphatase (periplasmic, n-C14:0) (EC 3.1.3.4), encoded by ECs4751.
- H2O + 1,2-ditetradecanoyl-sn-glycerol 3-phosphate -> tetradecanoate (n-C14:0) + 2-tetradecanoyl-sn-glycerol 3-phosphate in the periplasm. Phospholipase A1 (phosphatidate, n-C14:0) (periplasm) (EC 3.1.1.32), encoded by ECs4751.
- H2O + 1,2-ditetradecanoyl-sn-glycerol 3-phosphate -> tetradecanoate (n-C14:0) + 1-tetradecanoyl-sn-glycerol 3-phosphate + H+ in the periplasm. Phospholipase A2 (phosphatidate, n-C14:0) (periplasm) (EC 3.1.1.4), encoded by ECs4751.
- H2O + 1-tetradecanoyl-sn-glycerol 3-phosphate -> tetradecanoate (n-C14:0) + Glycerol 3-phosphate + H+ in the periplasm. Lysophospholipase L1 (2-acylglycerophosphotidate, n-C14:0) (periplasm) (EC 3.1.1.5), encoded by ECs4002.
- H2O + Phosphatidylglycerol (ditetradecanoyl, n-C14:0) -> tetradecanoate (n-C14:0) + 2-Acyl-sn-glycero-3-phosphoglycerol (n-C14:0) + H+ in the periplasm. Phospholipase A1 (phosphatidylglycerol, n-C14:0) (periplasm) (EC 3.1.1.32), encoded by ECs4751.
- H2O + Phosphatidylglycerol (ditetradecanoyl, n-C14:0) -> tetradecanoate (n-C14:0) + 1-Acyl-sn-glycero-3-phosphoglycerol (n-C14:0) + H+ in the periplasm. Phospholipase A2 (phosphatidylglycerol, n-C14:0) (periplasm) (EC 3.1.1.4), encoded by ECs4751.
- H2O + 1-Acyl-sn-glycero-3-phosphoglycerol (n-C14:0) -> Glycerophosphoglycerol + tetradecanoate (n-C14:0) + H+ in the periplasm. Lysophospholipase L1 (2-acylglycerophosphoglycerol, n-C14:0) (periplasm) (EC 3.1.1.5), encoded by ECs4098.
- 2 Phosphatidylglycerol (ditetradec-7-enoyl, n-C14:1) <-> cardiolipin (tetratetradec-7-enoyl, n-C14:1) + Glycerol in the periplasm. cardiolipin synthase (periplasmic, n-C14:1), encoded by (ECs1749) or (ECs0867).
- H2O + cardiolipin (tetratetradec-7-enoyl, n-C14:1) -> 1,2-ditetradec-7-enoyl-sn-glycerol 3-phosphate + Phosphatidylglycerol (ditetradec-7-enoyl, n-C14:1) + H+ in the periplasm. cardiolipin hydrolase (periplasm, n-C14:1), encoded by NONE.
- H2O + 1,2-ditetradec-7-enoyl-sn-glycerol 3-phosphate -> 1,2-Diacyl-sn-glycerol (ditetradec-7-enoyl, n-C14:1) + Phosphate in the periplasm. Phosphatidate phosphatase (periplasmic, n-C14:1) (EC 3.1.3.4), encoded by ECs4755.
- H2O + 1,2-ditetradec-7-enoyl-sn-glycerol 3-phosphate -> 2-tetradec-7-enoyl-sn-glycerol 3-phosphate + tetradecenoate (n-C14:1) in the periplasm. Phospholipase A1 (phosphatidate, n-C14:1) (periplasm) (EC 3.1.1.32), encoded by ECs4751.
- H2O + 1,2-ditetradec-7-enoyl-sn-glycerol 3-phosphate -> H+ + tetradecenoate (n-C14:1) + 1-tetradec-7-enoyl-sn-glycerol 3-phosphate in the periplasm. Phospholipase A2 (phosphatidate, n-C14:1) (periplasm) (EC 3.1.1.4), encoded by ECs4751.
- H2O + 1-tetradec-7-enoyl-sn-glycerol 3-phosphate -> Glycerol 3-phosphate + H+ + tetradecenoate (n-C14:1) in the periplasm. Lysophospholipase L1 (2-acylglycerophosphotidate, n-C14:1) (periplasm) (EC 3.1.1.5), encoded by ECs4004.
- H2O + Phosphatidylglycerol (ditetradec-7-enoyl, n-C14:1) -> 2-Acyl-sn-glycero-3-phosphoglycerol (n-C14:1) + H+ + tetradecenoate (n-C14:1) in the periplasm. Phospholipase A1 (phosphatidylglycerol, n-C14:1) (periplasm) (EC 3.1.1.32), encoded by ECs4751.
- H2O + Phosphatidylglycerol (ditetradec-7-enoyl, n-C14:1) -> H+ + tetradecenoate (n-C14:1) + 1-Acyl-sn-glycero-3-phosphoglycerol (n-C14:1) in the periplasm. Phospholipase A2 (phosphatidylglycerol, n-C14:1) (periplasm) (EC 3.1.1.4), encoded by ECs4751.
- H2O + 1-Acyl-sn-glycero-3-phosphoglycerol (n-C14:1) -> Glycerophosphoglycerol + H+ + tetradecenoate (n-C14:1) in the periplasm. Lysophospholipase L1 (2-acylglycerophosphoglycerol, n-C14:1) (periplasm) (EC 3.1.1.5), encoded by ECs4109.
- 2 Phosphatidylglycerol (dihexadecanoyl, n-C16:0) <-> cardiolipin (tetrahexadecanoyl, n-C16:0) + Glycerol in the periplasm. cardiolipin synthase (periplasmic, n-C16:0), encoded by (ECs1749) or (ECs0867).
- cardiolipin (tetrahexadecanoyl, n-C16:0) + H2O -> 1,2-dihexadecanoyl-sn-glycerol 3-phosphate + H+ + Phosphatidylglycerol (dihexadecanoyl, n-C16:0) in the periplasm. cardiolipin hydrolase (periplasm, n-C16:0), encoded by NONE.
- H2O + 1,2-dihexadecanoyl-sn-glycerol 3-phosphate -> Phosphate + 1,2-Diacyl-sn-glycerol (dihexadecanoyl, n-C16:0) in the periplasm. Phosphatidate phosphatase (periplasmic, n-C16:0) (EC 3.1.3.4), encoded by ECs4755.
- H2O + 1,2-dihexadecanoyl-sn-glycerol 3-phosphate -> Hexadecanoate (n-C16:0) + 2-hexadecanoyl-sn-glycerol 3-phosphate in the periplasm. Phospholipase A1 (phosphatidate, n-C16:0) (periplasm) (EC 3.1.1.32), encoded by ECs4751.
- H2O + 1,2-dihexadecanoyl-sn-glycerol 3-phosphate -> Hexadecanoate (n-C16:0) + 1-hexadecanoyl-sn-glycerol 3-phosphate + H+ in the periplasm. Phospholipase A2 (phosphatidate, n-C16:0) (periplasm) (EC 3.1.1.4), encoded by ECs4751.
- H2O + 1-hexadecanoyl-sn-glycerol 3-phosphate -> Glycerol 3-phosphate + H+ + Hexadecanoate (n-C16:0) in the periplasm. Lysophospholipase L1 (2-acylglycerophosphotidate, n-C16:0) (periplasm) (EC 3.1.1.5), encoded by ECs4006.
- H2O + Phosphatidylglycerol (dihexadecanoyl, n-C16:0) -> H+ + Hexadecanoate (n-C16:0) + 2-Acyl-sn-glycero-3-phosphoglycerol (n-C16:0) in the periplasm. Phospholipase A1 (phosphatidylglycerol, n-C16:0) (periplasm) (EC 3.1.1.32), encoded by ECs4751.
- H2O + Phosphatidylglycerol (dihexadecanoyl, n-C16:0) -> H+ + Hexadecanoate (n-C16:0) + 1-Acyl-sn-glycero-3-phosphoglycerol (n-C16:0) in the periplasm. Phospholipase A2 (phosphatidylglycerol, n-C16:0) (periplasm) (EC 3.1.1.4), encoded by ECs4751.
- H2O + 1-Acyl-sn-glycero-3-phosphoglycerol (n-C16:0) -> Glycerophosphoglycerol + H+ + Hexadecanoate (n-C16:0) in the periplasm. Lysophospholipase L1 (2-acylglycerophosphoglycerol, n-C16:0) (periplasm) (EC 3.1.1.5), encoded by ECs4130.
- 2 Phosphatidylglycerol (dihexadec-9-enoyl, n-C16:1) <-> Glycerol + cardiolipin (tetrahexadec-9-enoyl, n-C16:1) in the periplasm. cardiolipin synthase (periplasmic, n-C16:1), encoded by (ECs1749) or (ECs0867).
- H2O + cardiolipin (tetrahexadec-9-enoyl, n-C16:1) -> Phosphatidylglycerol (dihexadec-9-enoyl, n-C16:1) + 1,2-dihexadec-9-enoyl-sn-glycerol 3-phosphate + H+ in the periplasm. cardiolipin hydrolase (periplasm, n-C16:1), encoded by NONE.
- H2O + 1,2-dihexadec-9-enoyl-sn-glycerol 3-phosphate -> 1,2-Diacyl-sn-glycerol (dihexadec-9-enoyl, n-C16:1) + Phosphate in the periplasm. Phosphatidate phosphatase (periplasmic, n-C16:1) (EC 3.1.3.4), encoded by ECs4755.
- H2O + 1,2-dihexadec-9-enoyl-sn-glycerol 3-phosphate -> 2-hexadec-9-enoyl-sn-glycerol 3-phosphate + Hexadecenoate (n-C16:1) in the periplasm. Phospholipase A1 (phosphatidate, n-C16:1) (periplasm) (EC 3.1.1.32), encoded by ECs4751.
- H2O + 1,2-dihexadec-9-enoyl-sn-glycerol 3-phosphate -> H+ + Hexadecenoate (n-C16:1) + 1-hexadec-9-enoyl-sn-glycerol 3-phosphate in the periplasm. Phospholipase A2 (phosphatidate, n-C16:1) (periplasm) (EC 3.1.1.4), encoded by ECs4751.
- H2O + 1-hexadec-9-enoyl-sn-glycerol 3-phosphate -> Glycerol 3-phosphate + H+ + Hexadecenoate (n-C16:1) in the periplasm. Lysophospholipase L1 (2-acylglycerophosphotidate, n-C16:1) (periplasm) (EC 3.1.1.5), encoded by ECs4042.
- H2O + Phosphatidylglycerol (dihexadec-9-enoyl, n-C16:1) -> 2-Acyl-sn-glycero-3-phosphoglycerol (n-C16:1) + H+ + Hexadecenoate (n-C16:1) in the periplasm. Phospholipase A1 (phosphatidylglycerol, n-C16:1) (periplasm) (EC 3.1.1.32), encoded by ECs4751.
- H2O + Phosphatidylglycerol (dihexadec-9-enoyl, n-C16:1) -> 1-Acyl-sn-glycero-3-phosphoglycerol (n-C16:1) + H+ + Hexadecenoate (n-C16:1) in the periplasm. Phospholipase A2 (phosphatidylglycerol, n-C16:1) (periplasm) (EC 3.1.1.4), encoded by ECs4751.
- H2O + 1-Acyl-sn-glycero-3-phosphoglycerol (n-C16:1) -> Glycerophosphoglycerol + H+ + Hexadecenoate (n-C16:1) in the periplasm. Lysophospholipase L1 (2-acylglycerophosphoglycerol, n-C16:1) (periplasm) (EC 3.1.1.5), encoded by ECs4152.
- 2 Phosphatidylglycerol (dioctadecanoyl, n-C18:0) <-> cardiolipin (tetraoctadecanoyl, n-C18:0) + Glycerol in the periplasm. cardiolipin synthase (periplasmic, n-C18:0), encoded by (ECs1749) or (ECs0867).
- H2O + cardiolipin (tetraoctadecanoyl, n-C18:0) -> 1,2-dioctadecanoyl-sn-glycerol 3-phosphate + H+ + Phosphatidylglycerol (dioctadecanoyl, n-C18:0) in the periplasm. cardiolipin hydrolase (periplasm, n-C18:0), encoded by NONE.
- H2O + 1,2-dioctadecanoyl-sn-glycerol 3-phosphate -> 1,2-Diacyl-sn-glycerol (dioctadecanoyl, n-C18:0) + Phosphate in the periplasm. Phosphatidate phosphatase (periplasmic, n-C18:0) (EC 3.1.3.4), encoded by ECs4755.
- H2O + 1,2-dioctadecanoyl-sn-glycerol 3-phosphate -> 2-octadecanoyl-sn-glycerol 3-phosphate + octadecanoate (n-C18:0) in the periplasm. Phospholipase A1 (phosphatidate, n-C18:0) (periplasm) (EC 3.1.1.32), encoded by ECs4751.
- H2O + 1,2-dioctadecanoyl-sn-glycerol 3-phosphate -> 1-octadecanoyl-sn-glycerol 3-phosphate + octadecanoate (n-C18:0) + H+ in the periplasm. Phospholipase A2 (phosphatidate, n-C18:0) (periplasm) (EC 3.1.1.4), encoded by ECs4751.
- 1-octadecanoyl-sn-glycerol 3-phosphate + H2O -> octadecanoate (n-C18:0) + Glycerol 3-phosphate + H+ in the periplasm. Lysophospholipase L1 (2-acylglycerophosphotidate, n-C18:0) (periplasm) (EC 3.1.1.5), encoded by ECs4052.
- H2O + Phosphatidylglycerol (dioctadecanoyl, n-C18:0) -> octadecanoate (n-C18:0) + 2-Acyl-sn-glycero-3-phosphoglycerol (n-C18:0) + H+ in the periplasm. Phospholipase A1 (phosphatidylglycerol, n-C18:0) (periplasm) (EC 3.1.1.32), encoded by ECs4751.
- H2O + Phosphatidylglycerol (dioctadecanoyl, n-C18:0) -> 1-Acyl-sn-glycero-3-phosphoglycerol (n-C18:0) + octadecanoate (n-C18:0) + H+ in the periplasm. Phospholipase A2 (phosphatidylglycerol, n-C18:0) (periplasm) (EC 3.1.1.4), encoded by ECs4751.
- H2O + 1-Acyl-sn-glycero-3-phosphoglycerol (n-C18:0) -> octadecanoate (n-C18:0) + Glycerophosphoglycerol + H+ in the periplasm. Lysophospholipase L1 (2-acylglycerophosphoglycerol, n-C18:0) (periplasm) (EC 3.1.1.5), encoded by ECs4153.
- 2 Phosphatidylglycerol (dioctadec-11-enoyl, n-C18:1) <-> Glycerol + cardiolipin (tetraoctadec-11-enoyl, n-C18:1) in the periplasm. cardiolipin synthase (periplasmic, n-C18:1), encoded by (ECs1749) or (ECs0867).
- H2O + cardiolipin (tetraoctadec-11-enoyl, n-C18:1) -> 1,2-dioctadec-11-enoyl-sn-glycerol 3-phosphate + H+ + Phosphatidylglycerol (dioctadec-11-enoyl, n-C18:1) in the periplasm. cardiolipin hydrolase (periplasm, n-C18:1), encoded by NONE.
- H2O + 1,2-dioctadec-11-enoyl-sn-glycerol 3-phosphate -> 1,2-Diacyl-sn-glycerol (dioctadec-11-enoyl, n-C18:1) + Phosphate in the periplasm. Phosphatidate phosphatase (periplasmic, n-C18:1) (EC 3.1.3.4), encoded by ECs4755.
- H2O + 1,2-dioctadec-11-enoyl-sn-glycerol 3-phosphate -> 2-octadec-11-enoyl-sn-glycerol 3-phosphate + octadecenoate (n-C18:1) in the periplasm. Phospholipase A1 (phosphatidate, n-C18:1) (periplasm) (EC 3.1.1.32), encoded by ECs4751.
- H2O + 1,2-dioctadec-11-enoyl-sn-glycerol 3-phosphate -> 1-octadec-11-enoyl-sn-glycerol 3-phosphate + H+ + octadecenoate (n-C18:1) in the periplasm. Phospholipase A2 (phosphatidate, n-C18:1) (periplasm) (EC 3.1.1.4), encoded by ECs4751.
- H2O + 1-octadec-11-enoyl-sn-glycerol 3-phosphate -> Glycerol 3-phosphate + H+ + octadecenoate (n-C18:1) in the periplasm. Lysophospholipase L1 (2-acylglycerophosphotidate, n-C18:1) (periplasm) (EC 3.1.1.5), encoded by ECs4055.
- H2O + Phosphatidylglycerol (dioctadec-11-enoyl, n-C18:1) -> H+ + 2-Acyl-sn-glycero-3-phosphoglycerol (n-C18:1) + octadecenoate (n-C18:1) in the periplasm. Phospholipase A1 (phosphatidylglycerol, n-C18:1) (periplasm) (EC 3.1.1.32), encoded by ECs4751.
- H2O + Phosphatidylglycerol (dioctadec-11-enoyl, n-C18:1) -> H+ + 1-Acyl-sn-glycero-3-phosphoglycerol (n-C18:1) + octadecenoate (n-C18:1) in the periplasm. Phospholipase A2 (phosphatidylglycerol, n-C18:1) (periplasm) (EC 3.1.1.4), encoded by ECs4751.
- H2O + 1-Acyl-sn-glycero-3-phosphoglycerol (n-C18:1) -> Glycerophosphoglycerol + H+ + octadecenoate (n-C18:1) in the periplasm. Lysophospholipase L1 (2-acylglycerophosphoglycerol, n-C18:1) (periplasm) (EC 3.1.1.5), encoded by ECs4206.
- H2O + Phosphatidylglycerophosphate (ditetradecanoyl, n-C14:0) -> Phosphatidylglycerol (ditetradecanoyl, n-C14:0) + Phosphate in the periplasm. phosphatidylglycerol phosphate phosphatase (periplasm, n-C14:0) (EC 3.1.3.27), encoded by (ECs1851) or (ECs0471).
- H2O + Phosphatidylglycerophosphate (ditetradec-7-enoyl, n-C14:1) -> Phosphatidylglycerol (ditetradec-7-enoyl, n-C14:1) + Phosphate in the periplasm. phosphatidylglycerol phosphate phosphatase (periplasm, n-C14:1) (EC 3.1.3.27), encoded by (ECs0471) or (ECs1851).
- H2O + Phosphatidylglycerophosphate (dihexadecanoyl, n-C16:0) -> Phosphatidylglycerol (dihexadecanoyl, n-C16:0) + Phosphate in the periplasm. phosphatidylglycerol phosphate phosphatase (periplasm, n-C16:0) (EC 3.1.3.27), encoded by (ECs0471) or (ECs1851).
- H2O + Phosphatidylglycerophosphate (dihexadec-9-enoyl, n-C16:1) -> Phosphate + Phosphatidylglycerol (dihexadec-9-enoyl, n-C16:1) in the periplasm. phosphatidylglycerol phosphate phosphatase (periplasm, n-C16:1) (EC 3.1.3.27), encoded by (ECs1851) or (ECs0471).
- H2O + Phosphatidylglycerophosphate (dioctadecanoyl, n-C18:0) -> Phosphatidylglycerol (dioctadecanoyl, n-C18:0) + Phosphate in the periplasm. phosphatidylglycerol phosphate phosphatase (periplasm, n-C18:0) (EC 3.1.3.27), encoded by (ECs1851) or (ECs0471).
- H2O + Phosphatidylglycerophosphate (dioctadec-11-enoyl, n-C18:1) -> Phosphatidylglycerol (dioctadec-11-enoyl, n-C18:1) + Phosphate in the periplasm. phosphatidylglycerol phosphate phosphatase (periplasm, n-C18:1) (EC 3.1.3.27), encoded by (ECs0471) or (ECs1851).
- H2O + phosphatidylethanolamine (didodecanoyl, n-C12:0) -> 2-Acyl-sn-glycero-3-phosphoethanolamine (n-C12:0) + H+ + Dodecanoate (n-C12:0) in the periplasm. Phospholipase A1 (phosphatidylethanolamine, n-C12:0) (periplasm) (EC 3.1.1.32), encoded by ECs4751.
- H2O + phosphatidylethanolamine (ditetradecanoyl, n-C14:0) -> 2-Acyl-sn-glycero-3-phosphoethanolamine (n-C14:0) + tetradecanoate (n-C14:0) + H+ in the periplasm. Phospholipase A1 (phosphatidylethanolamine, n-C14:0) (periplasm) (EC 3.1.1.32), encoded by ECs4751.
- H2O + phosphatidylethanolamine (ditetradec-7-enoyl, n-C14:1) -> 2-Acyl-sn-glycero-3-phosphoethanolamine (n-C14:1) + tetradecenoate (n-C14:1) + H+ in the periplasm. Phospholipase A1 (phosphatidylethanolamine, n-C14:1) (periplasm) (EC 3.1.1.32), encoded by ECs4751.
- H2O + phosphatidylethanolamine (dihexadecanoyl, n-C16:0) -> 2-Acyl-sn-glycero-3-phosphoethanolamine (n-C16:0) + H+ + Hexadecanoate (n-C16:0) in the periplasm. Phospholipase A1 (phosphatidylethanolamine, n-C16:0) (periplasm) (EC 3.1.1.32), encoded by ECs4751.
- H2O + phosphatidylethanolamine (dihexadec-9enoyl, n-C16:1) -> 2-Acyl-sn-glycero-3-phosphoethanolamine (n-C16:1) + H+ + Hexadecenoate (n-C16:1) in the periplasm. Phospholipase A1 (phosphatidylethanolamine, n-C16:1) (periplasm) (EC 3.1.1.32), encoded by ECs4751.
- H2O + phosphatidylethanolamine (dioctadecanoyl, n-C18:0) -> octadecanoate (n-C18:0) + 2-Acyl-sn-glycero-3-phosphoethanolamine (n-C18:0) + H+ in the periplasm. Phospholipase A1 (phosphatidylethanolamine, n-C18:0) (periplasm) (EC 3.1.1.32), encoded by ECs4751.
- H2O + phosphatidylethanolamine (dioctadec-11-enoyl, n-C18:1) -> 2-Acyl-sn-glycero-3-phosphoethanolamine (n-C18:1) + H+ + octadecenoate (n-C18:1) in the periplasm. Phospholipase A1 (phosphatidylethanolamine, n-C18:1) (periplasm) (EC 3.1.1.32), encoded by ECs4751.
- H2O + phosphatidylethanolamine (didodecanoyl, n-C12:0) -> 1-Acyl-sn-glycero-3-phosphoethanolamine (n-C12:0) + H+ + Dodecanoate (n-C12:0) in the periplasm. Phospholipase A2 (phosphatidylethanolamine, n-C12:0) (periplasm) (EC 3.1.1.4), encoded by ECs4751.
- H2O + 1-Acyl-sn-glycero-3-phosphoethanolamine (n-C12:0) -> Dodecanoate (n-C12:0) + sn-Glycero-3-phosphoethanolamine + H+ in the periplasm. Lysophospholipase L1 (2-acylglycerophosphoethanolamine, n-C12:0) (periplasm) (EC 3.1.1.5), encoded by ECs4056.
- H2O + sn-Glycero-3-phosphoethanolamine -> Glycerol 3-phosphate + Ethanolamine + H+ in the periplasm. Glycerophosphodiester phosphodiesterase (Glycerophosphoethanolamine) (EC 3.1.4.46), encoded by ECs5210.
- H2O + phosphatidylethanolamine (ditetradecanoyl, n-C14:0) -> tetradecanoate (n-C14:0) + 1-Acyl-sn-glycero-3-phosphoethanolamine (n-C14:0) + H+ in the periplasm. Phospholipase A2 (phosphatidylethanolamine, n-C14:0) (periplasm) (EC 3.1.1.4), encoded by ECs4751.
- H2O + 1-Acyl-sn-glycero-3-phosphoethanolamine (n-C14:0) -> tetradecanoate (n-C14:0) + sn-Glycero-3-phosphoethanolamine + H+ in the periplasm. Lysophospholipase L1 (2-acylglycerophosphoethanolamine, n-C14:0) (periplasm) (EC 3.1.1.5), encoded by ECs4066.
- H2O + phosphatidylethanolamine (ditetradec-7-enoyl, n-C14:1) -> 1-Acyl-sn-glycero-3-phosphoethanolamine (n-C14:1) + H+ + tetradecenoate (n-C14:1) in the periplasm. Phospholipase A2 (phosphatidylethanolamine, n-C14:1) (periplasm) (EC 3.1.1.4), encoded by ECs4751.
- 1-Acyl-sn-glycero-3-phosphoethanolamine (n-C14:1) + H2O -> sn-Glycero-3-phosphoethanolamine + H+ + tetradecenoate (n-C14:1) in the periplasm. Lysophospholipase L1 (2-acylglycerophosphoethanolamine, n-C14:1) (periplasm) (EC 3.1.1.5), encoded by ECs4068.
- H2O + phosphatidylethanolamine (dihexadecanoyl, n-C16:0) -> 1-Acyl-sn-glycero-3-phosphoethanolamine (n-C16:0) + H+ + Hexadecanoate (n-C16:0) in the periplasm. Phospholipase A2 (phosphatidylethanolamine, n-C16:0) (periplasm) (EC 3.1.1.4), encoded by ECs4751.
- H2O + 1-Acyl-sn-glycero-3-phosphoethanolamine (n-C16:0) -> sn-Glycero-3-phosphoethanolamine + H+ + Hexadecanoate (n-C16:0) in the periplasm. Lysophospholipase L1 (2-acylglycerophosphoethanolamine, n-C16:0) (periplasm) (EC 3.1.1.5), encoded by ECs4075.
- H2O + phosphatidylethanolamine (dihexadec-9enoyl, n-C16:1) -> 1-Acyl-sn-glycero-3-phosphoethanolamine (n-C16:1) + Hexadecenoate (n-C16:1) + H+ in the periplasm. Phospholipase A2 (phosphatidylethanolamine, n-C16:1) (periplasm) (EC 3.1.1.4), encoded by ECs4751.
- H2O + 1-Acyl-sn-glycero-3-phosphoethanolamine (n-C16:1) -> sn-Glycero-3-phosphoethanolamine + H+ + Hexadecenoate (n-C16:1) in the periplasm. Lysophospholipase L1 (2-acylglycerophosphoethanolamine, n-C16:1) (periplasm) (EC 3.1.1.5), encoded by ECs4077.
- H2O + phosphatidylethanolamine (dioctadecanoyl, n-C18:0) -> octadecanoate (n-C18:0) + 1-Acyl-sn-glycero-3-phosphoethanolamine (n-C18:0) + H+ in the periplasm. Phospholipase A2 (phosphatidylethanolamine, n-C18:0) (periplasm) (EC 3.1.1.4), encoded by ECs4751.
- H2O + 1-Acyl-sn-glycero-3-phosphoethanolamine (n-C18:0) -> octadecanoate (n-C18:0) + sn-Glycero-3-phosphoethanolamine + H+ in the periplasm. Lysophospholipase L1 (2-acylglycerophosphoethanolamine, n-C18:0) (periplasm) (EC 3.1.1.5), encoded by ECs4095.
- H2O + phosphatidylethanolamine (dioctadec-11-enoyl, n-C18:1) -> 1-Acyl-sn-glycero-3-phosphoethanolamine (n-C18:1) + H+ + octadecenoate (n-C18:1) in the periplasm. Phospholipase A2 (phosphatidylethanolamine, n-C18:1) (periplasm) (EC 3.1.1.4), encoded by ECs4751.
- H2O + 1-Acyl-sn-glycero-3-phosphoethanolamine (n-C18:1) -> sn-Glycero-3-phosphoethanolamine + H+ + octadecenoate (n-C18:1) in the periplasm. Lysophospholipase L1 (2-acylglycerophosphoethanolamine, n-C18:1) (periplasm) (EC 3.1.1.5), encoded by ECs4096.